Aromatic Compounds Degradation, Nicotinic acid pathway in an organism or community that the file does not name
Subsystem of GCF_001611015.1 (allons42/eBiota), a genome-scale metabolic model of an organism or community that the file does not name. It holds 6 reactions and 1 gene.
The model file names no subsystems; reactions are grouped by the subsystem or pathway that their identifiers have in BiGG, VMH, KEGG or MetaCyc, so a group may be only a fragment of its pathway.

1. Nicotinic acid 6 Hydroxylase
   Nicotinate + 0.5 O2 -> 6-Hydroxynicotinate  (cytosol)

2. 6 hydroxynicotinic acid monooxygenase, EC 1.14.13.114
   2 H+ + NADH + O2 + 6-Hydroxynicotinate -> CO2 + H2O + NAD+ + 2,5-Dihydroxypyridine  (cytosol)

3. 2 5 dihydroxypyridine dioxygenase, EC 1.13.11.9
   O2 + 2,5-Dihydroxypyridine -> H+ + N-Formyl maleamic acid  (cytosol)

4. N Formyl maleate deformylase, EC 3.5.1.106
   H2O + N-Formyl maleamic acid -> Formate + H+ + Maleamate  (cytosol)

5. Pyrazinamidase, EC 3.5.1.107
   H2O + Maleamate -> Ammonium + Maleate  (cytosol)
   Genes: WP_054929086.1

6. Maleate cis trans isomerase, EC 5.2.1.1
   Maleate <-> Fumarate  (cytosol)